One subsystem of Path2Models BMID000000140820, a genome-scale metabolic model of Coxiella burnetii (strain CbuK_Q154): 70 reactions and 64 genes.
The model assigns no subsystems; reactions are grouped by the KEGG pathway of their KEGG reaction, so a group may be only a fragment of its pathway. Arrows are two-way because the pipeline did not curate directions.

1. ATP:UMP phosphotransferase, EC 2.7.4.14, 2.7.4.22, 2.7.4.25, 2.7.4.4
   UDP + ADP <-> ATP + UMP(2-)  (intracellular)
   Genes: CbuK_1455 or CbuK_1309 or MetaCyc_GHWU_1451_MONOMER or MetaCyc_GHWU_1306_MONOMER

2. ATP:uridine 5'-phosphotransferase, EC 2.7.1.48
   H(+) + ADP + UMP(2-) <-> uridine + ATP  (intracellular)
   Genes: CbuK_0739 or MetaCyc_GHWU_737_MONOMER

3. UTP:uridine 5'-phosphotransferase, EC 2.7.1.48
   2 H(+) + UDP + UMP(2-) <-> UTP (3-) + uridine  (intracellular)
   Genes: CbuK_0739

4. GTP:uridine 5'-phosphotransferase, EC 2.7.1.48
   H(+) + uridine + GTP <-> H(+) + GDP(2-) + UMP(2-)  (intracellular)
   Genes: CbuK_0739 or MetaCyc_GHWU_737_MONOMER

5. GTP:cytidine 5'-phosphotransferase, EC 2.7.1.-, 2.7.1.48
   H(+) + cytidine + GTP <-> H(+) + GDP(2-) + CMP  (intracellular)
   Genes: CbuK_0739

6. ITP:uridine 5'-phosphotransferase, EC 2.7.1.48
   2 H(+) + UMP(2-) + IDP <-> uridine + ITP(3-)  (intracellular)
   Genes: CbuK_0739

7. ITP:cytidine 5'-phosphotransferase, EC 2.7.1.48
   2 H(+) + CMP + IDP <-> cytidine + ITP(3-)  (intracellular)
   Genes: CbuK_0739

8. ATP:cytidine 5'-phosphotransferase, EC 2.7.1.-, 2.7.1.48, 2.7.1.76
   H(+) + CMP + ADP <-> ATP + cytidine  (intracellular)
   Genes: CbuK_0739

9. UTP:cytidine 5'-phosphotransferase, EC 2.7.1.48
   2 H(+) + UDP + CMP <-> UTP (3-) + cytidine  (intracellular)
   Genes: CbuK_0739

10. dATP:cytidine 5'-phosphotransferase, EC 2.7.1.48
   H(+) + CMP + dADP <-> dATP + cytidine  (intracellular)
   Genes: CbuK_0739

11. dGTP:cytidine 5'-phosphotransferase, EC 2.7.1.48
   2 H(+) + CMP + dGDP <-> cytidine + dGTP(3-)  (intracellular)
   Genes: CbuK_0739

12. dTTP:cytidine 5'-phosphotransferase, EC 2.7.1.48
   2 H(+) + dTDP + CMP <-> cytidine + dTTP(3-)  (intracellular)
   Genes: CbuK_0739

13. dCTP:cytidine 5'-phosphotransferase, EC 2.7.1.48
   2 H(+) + CMP + dCDP <-> cytidine + dCTP(3-)  (intracellular)
   Genes: CbuK_0739

14. dUTP:cytidine 5'-phosphotransferase, EC 2.7.1.48
   2 H(+) + CMP + dUDP <-> cytidine + dUTP(3-)  (intracellular)
   Genes: CbuK_0739

15. Cytidine-5'-monophosphate phosphohydrolase, EC 3.1.3.1, 3.1.3.2, 3.1.3.5
   H2O + CMP <-> cytidine + phosphate  (intracellular)
   Genes: CbuK_0339 or CbuK_1094

16. Cytidine aminohydrolase, EC 3.5.4.5
   H(+) + H2O + cytidine <-> NH4(+) + uridine  (intracellular)
   Genes: MetaCyc_GHWU_1230_MONOMER

17. CTP aminohydrolase, EC 3.5.4.13
   H(+) + H2O + CTP(3-) <-> UTP (3-) + NH4(+)  (intracellular)
   Genes: CbuK_0323

18. UTP:ammonia ligase (ADP-forming), EC 6.3.4.2
   2 H(+) + CTP(3-) + ADP + phosphate <-> UTP (3-) + NH4(+) + ATP  (intracellular)
   Genes: CbuK_0329

19. dCTP aminohydrolase, EC 3.5.4.13, 3.5.4.14
   H(+) + H2O + dCTP(3-) <-> NH4(+) + dUTP(3-)  (intracellular)
   Genes: CbuK_0323 or MetaCyc_GHWU_322_MONOMER

20. dUTP:uridine 5'-phosphotransferase, EC 2.7.1.48
   2 H(+) + dUDP + UMP(2-) <-> uridine + dUTP(3-)  (intracellular)
   Genes: CbuK_0739

21. dUTP nucleotidohydrolase, EC 3.6.1.19, 3.6.1.23
   H2O + dUTP(3-) <-> H(+) + diphosphate(3-) + dUMP  (intracellular)
   Genes: CbuK_0490 or CbuK_1988 or MetaCyc_GHWU_488_MONOMER

22. ATP:dUMP phosphotransferase, EC 2.7.4.14, 2.7.4.22, 2.7.4.25, 2.7.4.4, 2.7.4.9, 2.7.4.-
   dUDP + ADP <-> dUMP + ATP  (intracellular)
   Genes: CbuK_1359

23. ATP:deoxyuridine 5'-phosphotransferase, EC 2.7.1.21, 2.7.1.76
   H(+) + dUMP + ADP <-> ATP + 2'-deoxyuridine  (intracellular)
   Genes: CbuK_2112 or MetaCyc_GHWU_2107_MONOMER

24. deoxyuridine:orthophosphate 2-deoxy-D-ribosyltransferase, EC 2.4.2.1, 2.4.2.2, 2.4.2.23, 2.4.2.4
   2'-deoxyuridine + phosphate <-> uracil + 2-deoxy-alpha-D-ribose 1-phosphate(2-)  (intracellular)

25. thymidine:phosphate deoxy-alpha-D-ribosyltransferase, EC 2.4.2.2, 2.4.2.4
   thymidine + phosphate <-> thymine + 2-deoxy-alpha-D-ribose 1-phosphate(2-)  (intracellular)

26. Uridine:phosphate alpha-D-ribosyltransferase, EC 2.4.2.2, 2.4.2.3
   uridine + phosphate <-> uracil + alpha-D-ribose 1-phosphate(2-)  (intracellular)
   Genes: CbuK_1522 or MetaCyc_GHWU_1517_MONOMER

27. UMP:diphosphate phospho-alpha-D-ribosyltransferase, EC 2.4.2.9
   uracil + 5-phosphoribosyl diphosphate <-> diphosphate(3-) + UMP(2-)  (intracellular)

28. Orotidine-5'-phosphate:diphosphate phospho-alpha-D-ribosyl-transferase, EC 2.4.2.10
   orotate + 5-phosphoribosyl diphosphate <-> diphosphate(3-) + orotidine 5'-phosphate(3-)  (intracellular)
   Genes: CbuK_0493 or MetaCyc_GHWU_491_MONOMER

29. orotidine-5'-phosphate carboxy-lyase (UMP-forming), EC 4.1.1.23
   H(+) + orotidine 5'-phosphate(3-) <-> CO(2) + UMP(2-)  (intracellular)
   Genes: CbuK_1305 or MetaCyc_GHWU_1302_MONOMER

30. dATP:uridine 5'-phosphotransferase, EC 2.7.1.48
   H(+) + dADP + UMP(2-) <-> dATP + uridine  (intracellular)
   Genes: CbuK_0739

31. dGTP:uridine 5'-phosphotransferase, EC 2.7.1.48
   2 H(+) + dGDP + UMP(2-) <-> uridine + dGTP(3-)  (intracellular)
   Genes: CbuK_0739

32. dTTP:uridine 5'-phosphotransferase, EC 2.7.1.48
   2 H(+) + dTDP + UMP(2-) <-> uridine + dTTP(3-)  (intracellular)
   Genes: CbuK_0739

33. deoxythymidine triphosphate:DNA deoxynucleotidyltransferase (DNA-directed), EC 2.7.7.7
   diphosphate(3-) + DNA <-> dTTP(3-) + DNA  (intracellular)
   Genes: CbuK_0002 or CbuK_0088 or CbuK_0515 or CbuK_1201 or CbuK_1281 or CbuK_1358 or CbuK_1600

34. Deoxycytidine triphosphate:DNA deoxynucleotidyltransferase (DNA-directed), EC 2.7.7.7
   diphosphate(3-) + DNA <-> dCTP(3-) + DNA  (intracellular)
   Genes: CbuK_0002 or CbuK_0088 or CbuK_0515 or CbuK_1201 or CbuK_1281 or CbuK_1358 or CbuK_1600

35. dCTP:uridine 5'-phosphotransferase, EC 2.7.1.48
   2 H(+) + dCDP + UMP(2-) <-> uridine + dCTP(3-)  (intracellular)
   Genes: CbuK_0739

36. ATP:dCDP phosphotransferase, EC 2.7.4.6
   H(+) + ATP + dCDP <-> dCTP(3-) + ADP  (intracellular)
   Genes: CbuK_1117 or MetaCyc_GHWU_1115_MONOMER

37. Uridine 5'-monophosphate phosphohydrolase, EC 3.1.3.1, 3.1.3.2, 3.1.3.25, 3.1.3.31, 3.1.3.5, 3.1.4.16
   H2O + UMP(2-) <-> uridine + phosphate  (intracellular)
   Genes: CbuK_0339 or CbuK_1094

38. ATP:dTDP phosphotransferase, EC 2.7.4.6
   H(+) + dTDP + ATP <-> dTTP(3-) + ADP  (intracellular)
   Genes: CbuK_1117 or MetaCyc_GHWU_1115_MONOMER

39. Uridine triphosphate pyrophosphohydrolase, EC 3.1.3.31, 3.1.4.1, 3.6.1.19, 3.6.1.23, 3.6.1.8, 3.6.1.9
   H(+) + diphosphate(3-) + UMP(2-) <-> UTP (3-) + H2O  (intracellular)
   Genes: CbuK_1988

40. UTP:RNA uridylyltransferase, EC 2.7.7.48, 2.7.7.52, 2.7.7.6
   diphosphate(3-) + A 3'-phosphopolynucleotide <-> UTP (3-) + A 3'-phosphopolynucleotide  (intracellular)
   Genes: CbuK_0424 or CbuK_0425 or CbuK_0458 or CbuK_0499

41. polyribonucleotide:phosphate uridylyltransferase, EC 2.7.7.8
   UDP + A 3'-phosphopolynucleotide <-> A 3'-phosphopolynucleotide + phosphate  (intracellular)
   Genes: CbuK_0720

42. CTP:RNA cytidylyltransferase (DNA-directed), EC 2.7.7.48, 2.7.7.6
   A 3'-phosphopolynucleotide + CTP(3-) <-> diphosphate(3-) + A 3'-phosphopolynucleotide  (intracellular)
   Genes: CbuK_0424 or CbuK_0425 or CbuK_0458 or CbuK_0499

43. polyribonucleotide:phosphate cytidylyltransferase, EC 2.7.7.8
   CDP + A 3'-phosphopolynucleotide <-> A 3'-phosphopolynucleotide + phosphate  (intracellular)
   Genes: CbuK_0720

44. ATP:UDP phosphotransferase, EC 2.7.4.6
   H(+) + UDP + ATP <-> UTP (3-) + ADP  (intracellular)
   Genes: CbuK_1117 or MetaCyc_GHWU_1115_MONOMER

45. UTP:L-glutamine amido-ligase (ADP-forming), EC 6.3.4.2
   2 H(+) + CTP(3-) + ADP + L-glutamate + phosphate <-> UTP (3-) + H2O + ATP + L-glutamine zwitterion  (intracellular)
   Genes: CbuK_0329 or MetaCyc_GHWU_328_MONOMER

46. hydrogen-carbonate:L-glutamine amido-ligase (ADP-forming, carbamate-phosphorylating), EC 6.3.5.5
   H2O + 2 ATP + L-glutamine zwitterion + bicarbonate <-> 2 H(+) + carbamoyl phosphate(2-) + 2 ADP + L-glutamate + phosphate  (intracellular)
   Genes: CbuK_1145 or CbuK_1146 or MetaCyc_GHWU_1143_MONOMER or MetaCyc_GHWU_1144_MONOMER

47. carbamoyl-phosphate:L-aspartate carbamoyltransferase, EC 2.1.3.2
   H(+) + N-carbamoyl-L-aspartate(2-) + phosphate <-> carbamoyl phosphate(2-) + L-aspartate(1-)  (intracellular)
   Genes: CbuK_2145 or MetaCyc_GHWU_2139_MONOMER

48. uracil hydro-lyase (adding D-ribose 5-phosphate;pseudouridine-5'-phosphate-forming), EC 3.2.-.-, 4.2.1.70
   H2O + pseudouridine 5'-phosphate(2-) <-> uracil + D-ribose 5-phosphate  (intracellular)
   Genes: MetaCyc_GHWU_603_MONOMER or MetaCyc_GHWU_614_MONOMER or MetaCyc_GHWU_755_MONOMER or MetaCyc_GHWU_777_MONOMER or MetaCyc_GHWU_1369_MONOMER

49. Cytosine aminohydrolase, EC 3.5.4.1
   H(+) + H2O + cytosine <-> NH4(+) + uracil  (intracellular)

50. Deoxycytidine aminohydrolase, EC 3.5.4.14, 3.5.4.5
   H(+) + H2O + 2'-deoxycytidine <-> NH4(+) + 2'-deoxyuridine  (intracellular)

51. dCMP aminohydrolase, EC 3.5.4.12, 3.5.4.14
   H(+) + H2O + dCMP(2-) <-> NH4(+) + dUMP  (intracellular)
   Genes: MetaCyc_GHWU_1230_MONOMER

52. 5,10-Methylenetetrahydrofolate:dUMP C-methyltransferase, EC 2.1.1.45
   (6R)-5,10-methylenetetrahydrofolate + dUMP <-> dTMP + dihydrofolate(2-)  (intracellular)
   Genes: CbuK_1773 or MetaCyc_GHWU_1768_MONOMER

53. ATP:dTMP phosphotransferase, EC 2.7.4.12, 2.7.4.9
   dTDP + ADP <-> dTMP + ATP  (intracellular)
   Genes: CbuK_1359 or MetaCyc_GHWU_1355_MONOMER

54. Thymidylate 5'-phosphohydrolase, EC 3.1.3.35, 3.1.3.5
   H2O + dTMP <-> thymidine + phosphate  (intracellular)
   Genes: CbuK_0339 or CbuK_1094

55. ATP:thymidine 5'-phosphotransferase, EC 2.7.1.21
   H(+) + dTMP + ADP <-> ATP + thymidine  (intracellular)
   Genes: CbuK_2112 or MetaCyc_GHWU_2107_MONOMER

56. ATP:dUDP phosphotransferase, EC 2.7.4.6
   H(+) + ATP + dUDP <-> dUTP(3-) + ADP  (intracellular)
   Genes: CbuK_1117

57. (S)-dihydroorotate:fumarate oxidoreductase, EC 1.3.98.1
   orotate + succinate(2-) <-> (S)-dihydroorotate + fumarate(2-)  (intracellular)
   Genes: CbuK_0868 or MetaCyc_GHWU_866_MONOMER

58. (S)-dihydroorotate amidohydrolase, EC 3.5.2.3
   H2O + (S)-dihydroorotate <-> H(+) + N-carbamoyl-L-aspartate(2-)  (intracellular)
   Genes: CbuK_0309 or MetaCyc_GHWU_308_MONOMER

59. (S)-dihydroorotate:quinone oxidoreductase, EC 1.3.5.2
   orotate + a quinol <-> a quinone + (S)-dihydroorotate  (intracellular)
   Genes: CbuK_0868

60. (S)-dihydroorotate:NAD+ oxidoreductase, EC 1.3.1.14, 1.3.3.2, 1.3.99.11
   H(+) + NADH(2-) + orotate <-> (S)-dihydroorotate + NAD(+)  (intracellular)
   Genes: CbuK_0868 or MetaCyc_GHWU_866_MONOMER

61. ATP:pseudouridine 5'-phosphotransferase, EC 2.7.1.83
   H(+) + pseudouridine 5'-phosphate(2-) + ADP <-> ATP + pseudouridine  (intracellular)

62. 2'-Deoxyuridine 5'-diphosphate:oxidized-thioredoxin 2'-oxidoreductase, EC 1.17.4.1
   thioredoxin + UDP <-> thioredoxin disulfide + H2O + dUDP  (intracellular)
   Genes: CbuK_1780 or CbuK_1781 or MetaCyc_GHWU_1775_MONOMER or MetaCyc_GHWU_1776_MONOMER

63. NADPH:oxidized-thioredoxin oxidoreductase, EC 1.6.4.5, 1.8.1.9
   H(+) + thioredoxin disulfide + NADPH <-> thioredoxin + NADP(+)  (intracellular)
   Genes: CbuK_1057 or MetaCyc_GHWU_1528_MONOMER or MetaCyc_GHWU_1055_MONOMER

64. 2'-Deoxycytidine diphosphate:oxidized-thioredoxin 2'-oxidoreductase, EC 1.17.4.1
   thioredoxin + CDP <-> thioredoxin disulfide + H2O + dCDP  (intracellular)
   Genes: CbuK_1780 or CbuK_1781

65. ATP:dCMP phosphotransferase, EC 2.7.4.14, 2.7.4.25, 2.7.4.-
   dCDP + ADP <-> dCMP(2-) + ATP  (intracellular)
   Genes: CbuK_1309 or MetaCyc_GHWU_1306_MONOMER

66. 2'-Deoxycytidine 5'-monophosphate phosphohydrolase, EC 3.1.3.-, 3.1.3.5
   H2O + dCMP(2-) <-> 2'-deoxycytidine + phosphate  (intracellular)
   Genes: CbuK_0339 or CbuK_1094

67. dCDP nucleotidohydrolase, EC 3.6.1.12, 3.6.1.15, 3.6.1.19, 3.6.1.6, 3.6.1.9
   H2O + dCDP <-> H(+) + dCMP(2-) + phosphate  (intracellular)
   Genes: CbuK_1309

68. ATP:CDP phosphotransferase, EC 2.7.4.3, 2.7.4.6
   H(+) + CDP + ATP <-> CTP(3-) + ADP  (intracellular)
   Genes: CbuK_1117 or MetaCyc_GHWU_1115_MONOMER

69. CTP phosphohydrolase, EC 3.1.3.2, 3.1.3.8, 3.1.4.16, 3.1.4.37, 3.6.1.15, 3.6.1.28, 3.6.1.3, 3.6.1.5, 3.6.1.6, 3.6.1.9, 3.6.3.44, 3.6.4.1, 3.6.4.12, 3.6.4.13, 3.6.4.2, 3.6.4.8, 3.6.4.9
   H2O + CTP(3-) <-> H(+) + CDP + phosphate  (intracellular)

70. ATP:CMP phosphotransferase, EC 2.7.4.14, 2.7.4.25, 2.7.4.3
   CDP + ADP <-> ATP + CMP  (intracellular)
   Genes: CbuK_1309 or MetaCyc_GHWU_1306_MONOMER

Subsystem: Pyrimidine metabolism